Biosynthesis of various antibiotics - Streptomyces sp. CNQ-509
KEGG pathway strc00998
Organism: Streptomyces sp. CNQ-509 (Prokaryotes > Bacteria > Actinomycetota > Streptomyces)
Derived from the reference map by orthology, which does not show that the pathway is active here.
Class: Metabolism > Biosynthesis of other secondary metabolites

[Reactions]
- Anthraniloyl-CoA => 2-Methylquinolin-4-ol. Anthraniloyl-CoA + 2 Malonyl-CoA <=> 2-Methylquinolin-4-ol + 3 CO2 + 3 CoA (R12049, EC 2.3.1.-). Catalysed by acyl carrier protein: AA958_08185.
- 3-Phosphonopyruvate => Phosphonoacetaldehyde. 3-Phosphonopyruvate <=> Phosphonoacetaldehyde + CO2 (R04053, EC 4.1.1.82). Catalysed by phosphonopyruvate decarboxylase: AA958_29495.
- L-Aspartate => (2S)-2-Nitrobutanedioate. L-Aspartate + 3 NADPH + 3 H+ + 3 Oxygen <=> (2S)-2-Nitrobutanedioate + 3 NADP+ + 4 H2O (R12907, EC 1.14.13.248). Catalysed by L-aspartate N-monooxygenase (nitrosuccinate-forming): AA958_10040.
- (2S)-2-Nitrobutanedioate => Nitrite. (2S)-2-Nitrobutanedioate <=> Fumarate + Nitrite (R12947, EC 4.3.99.5). Catalysed by nitrosuccinate lyase: AA958_10045.
